Organism: Bos taurus
Category: Metabolic
Propagated by homology from PW025583

Summary:
A triglyceride (TG, triacylglycerol, TAG, or triacylglyceride) is an ester derived from glycerol and three fatty acids. Triglycerides are the main constituents of body fat in humans and other animals, as well as vegetable fat. They are also present in the blood to enable the bidirectional transference of adipose fat and blood glucose from the liver, and are a major component of human skin oils (Wikipedia). De novo biosynthesis of triglycerides is also known as the phosphatidic acid pathway, and it is mainly associated with the liver and adipose tissue. All membrane-localized enzymes are coloured dark green in the image. First, dihydroxyacetone phosphate (or glycerone phosphate) from glycolysis is used by the cytosolic enzyme glycerol-3-phosphate dehydrogenase [NAD(+)] to synthesize sn-glycerol 3-phosphate. Second, the mitochondrial outer membrane enzyme glycerol-3-phosphate acyltransferase esterifies an acyl-group to the sn-1 position of sn-glycerol 3-phosphate to form 1-acyl-sn-glycerol 3-phosphate (lysophosphatidic acid or LPA). The next three steps are localized to the endoplasmic reticulum membrane. The enzyme 1-acyl-sn-glycerol-3-phosphate acyltransferase converts LPA into phosphatidic acid (1,2-diacyl-sn-glycerol 3-phosphate) by esterifying an acyl-group to the sn-2 position of the glycerol backbone. Next, magnesium-dependent phosphatidate phosphatase catalyzes the conversion of phosphatidic acid into diacylglycerol. Last, the enzyme diacylglycerol O-acyltransferase synthesizes triacylglycerol from diacylglycerol and a fatty acyl-CoA.

Reactions and transport:
1. NADH + Dihydroxyacetone phosphate + Hydrogen Ion => NAD + Glycerol 3-phosphate; catalysed by Glycerol-3-phosphate dehydrogenase [NAD(+)], cytoplasmic (GPD1)
2. gamma-Linolenoyl-CoA + Glycerol 3-phosphate => Coenzyme A + LPA(18:3(6Z,9Z,12Z)/0:0); catalysed by Dihydroxyacetone phosphate acyltransferase (GNPAT)
3. Transport: LPA(18:3(6Z,9Z,12Z)/0:0) [Mitochondrial Outer Membrane] => LPA(18:3(6Z,9Z,12Z)/0:0) [Endoplasmic Reticulum Membrane]
4. Clupanodonoyl-CoA + LPA(18:3(6Z,9Z,12Z)/0:0) => Coenzyme A + PA(18:3(6Z,9Z,12Z)/22:5(7Z,10Z,13Z,16Z,19Z)); catalysed by 1-acyl-sn-glycerol-3-phosphate acyltransferase alpha (AGPAT1)
5. Water + PA(18:3(6Z,9Z,12Z)/22:5(7Z,10Z,13Z,16Z,19Z)) => DG(18:3(6Z,9Z,12Z)/22:5(7Z,10Z,13Z,16Z,19Z)/0:0) + Phosphate; catalysed by Lipin 1 (LPIN1)
6. Clupanodonoyl-CoA + DG(18:3(6Z,9Z,12Z)/22:5(7Z,10Z,13Z,16Z,19Z)/0:0) => Coenzyme A + TG(18:3(6Z,9Z,12Z)/22:5(7Z,10Z,13Z,16Z,19Z)/22:5(7Z,10Z,13Z,16Z,19Z)); catalysed by Diacylglycerol O-acyltransferase 1 (DGAT1)

Linked pathways:
Glycolysis via Dihydroxyacetone phosphate

Proteins:
Glycerol-3-phosphate dehydrogenase [NAD(+)], cytoplasmic (GPD1, Q5EA88); Dihydroxyacetone phosphate acyltransferase (GNPAT, A4IF87); Lipin 1 (LPIN1, E1BPE8); Diacylglycerol O-acyltransferase 1 (DGAT1, Q8MK44); 1-acyl-sn-glycerol-3-phosphate acyltransferase alpha (AGPAT1, Q95JH2)

Metabolites:
Clupanodonoyl-CoA; Coenzyme A; DG(18:3(6Z,9Z,12Z)/22:5(7Z,10Z,13Z,16Z,19Z)/0:0); Dihydroxyacetone phosphate; Glycerol 3-phosphate; Hydrogen Ion; LPA(18:3(6Z,9Z,12Z)/0:0); NAD; NADH; PA(18:3(6Z,9Z,12Z)/22:5(7Z,10Z,13Z,16Z,19Z)); Phosphate; TG(18:3(6Z,9Z,12Z)/22:5(7Z,10Z,13Z,16Z,19Z)/22:5(7Z,10Z,13Z,16Z,19Z)); Water; gamma-Linolenoyl-CoA

References:
PMID 8944226

Pathway: De Novo Triacylglycerol Biosynthesis TG(18:3(6Z,9Z,12Z)/22:5(7Z,10Z,13Z,16Z,19Z)/22:5(7Z,10Z,13Z,16Z,19Z)) (SMP0075811, PW076827)